A KEGG organism pathway
Organism: Citrobacter telavivensis (Prokaryotes > Bacteria > Enterobacteria > Citrobacter) (part 1 of 3)
Derived from the reference map by orthology, which does not show that the pathway is active here.

## Reaction sequence 1
1) L-Glutamate <=> L-Glutamyl-tRNA(Glu). tRNA(Glu) + L-Glutamate + ATP <=> L-Glutamyl-tRNA(Glu) + Diphosphate + AMP (R05578, EC 6.1.1.17). Catalysed by glutamyl-tRNA synthetase: gltX (GBC03_11975).
2) L-Glutamyl-tRNA(Glu) <=> (S)-4-Amino-5-oxopentanoate. L-Glutamyl-tRNA(Glu) + NADPH + H+ <=> (S)-4-Amino-5-oxopentanoate + tRNA(Glu) + NADP+ (R04109, EC 1.2.1.70). Catalysed by glutamyl-tRNA reductase: hemA (GBC03_16145).
3) (S)-4-Amino-5-oxopentanoate <=> 5-Aminolevulinate. 5-Aminolevulinate <=> (S)-4-Amino-5-oxopentanoate (R02272, EC 5.4.3.8). Catalysed by glutamate-1-semialdehyde 2,1-aminomutase: hemL (GBC03_25045).
4) 5-Aminolevulinate <=> Porphobilinogen. 2 5-Aminolevulinate <=> Porphobilinogen + 2 H2O (R00036, EC 4.2.1.24). Catalysed by porphobilinogen synthase: hemB (GBC03_24150).
5) Porphobilinogen <=> Hydroxymethylbilane. 4 Porphobilinogen + H2O <=> Hydroxymethylbilane + 4 Ammonia (R00084, EC 2.5.1.61). Catalysed by hydroxymethylbilane synthase: hemC (GBC03_04875).
6) Hydroxymethylbilane <=> Uroporphyrinogen III. Hydroxymethylbilane <=> Uroporphyrinogen III + H2O (R03165, EC 4.2.1.75). Catalysed by uroporphyrinogen-III synthase: hemD (GBC03_04870).
7) Uroporphyrinogen III <=> Coproporphyrinogen III. Uroporphyrinogen III <=> Coproporphyrinogen III + 4 CO2 (R03197, EC 4.1.1.37). Catalysed by uroporphyrinogen decarboxylase: hemE (GBC03_06215).
8) Coproporphyrinogen III <=> Protoporphyrinogen IX. Coproporphyrinogen III + Oxygen <=> Protoporphyrinogen IX + 2 CO2 + 2 H2O (R03220, EC 1.3.3.3). Catalysed by coproporphyrinogen III oxidase: hemF (GBC03_11780). Alternatively: Coproporphyrinogen III + 2 S-Adenosyl-L-methionine <=> Protoporphyrinogen IX + 2 CO2 + 2 L-Methionine + 2 5'-Deoxyadenosine (R06895, EC 1.3.98.3). Catalysed by oxygen-independent coproporphyrinogen III oxidase: hemN (GBC03_05155).
9) Protoporphyrinogen IX <=> Protoporphyrin. Protoporphyrinogen IX + 3 Quinone <=> Protoporphyrin + 3 Hydroquinone (R09489, EC 1.3.5.3). Catalysed by menaquinone-dependent protoporphyrinogen oxidase: hemG (GBC03_05075).
10) Protoporphyrin <=> Heme. Protoporphyrin + Fe2+ <=> Heme + 2 H+ (R00310, EC 4.98.1.1). Catalysed by protoporphyrin/coproporphyrin ferrochelatase: GBC03_23510.

## Reaction sequence 2
1) Pyruvate <=> (S)-2-Acetolactate. (S)-2-Acetolactate + CO2 <=> 2 Pyruvate (R00226, EC 2.2.1.6). Catalysed by acetolactate synthase I/II/III large subunit: ilvB (GBC03_04200), GBC03_04630, ilvI (GBC03_25450); acetolactate synthase I/III small subunit: ilvN (GBC03_04195), ilvN (GBC03_25445); acetolactate synthase II small subunit: ilvM (GBC03_04635).
2) (S)-2-Acetolactate <=> 3-Hydroxy-3-methyl-2-oxobutanoic acid (R05071, EC 1.1.1.86). Catalysed by ketol-acid reductoisomerase: ilvC (GBC03_04715).
3) 3-Hydroxy-3-methyl-2-oxobutanoic acid <=> (R)-2,3-Dihydroxy-3-methylbutanoate. (R)-2,3-Dihydroxy-3-methylbutanoate + NADP+ <=> 3-Hydroxy-3-methyl-2-oxobutanoic acid + NADPH + H+ (R04440, EC 1.1.1.86). Catalysed by ketol-acid reductoisomerase: ilvC.
Alternative to steps 2-3: (S)-2-Acetolactate => (R)-2,3-Dihydroxy-3-methylbutanoate. (R)-2,3-Dihydroxy-3-methylbutanoate + NADP+ <=> (S)-2-Acetolactate + NADPH + H+ (R04439, EC 1.1.1.86). Catalysed by ketol-acid reductoisomerase: ilvC.
4) (R)-2,3-Dihydroxy-3-methylbutanoate <=> 3-Methyl-2-oxobutanoic acid. (R)-2,3-Dihydroxy-3-methylbutanoate <=> 3-Methyl-2-oxobutanoic acid + H2O (R04441, EC 4.2.1.9). Catalysed by dihydroxy-acid dehydratase: GBC03_02785, ilvD (GBC03_04645), GBC03_08350.
5) 3-Methyl-2-oxobutanoic acid <=> L-Valine. L-Valine + 2-Oxoglutarate <=> 3-Methyl-2-oxobutanoic acid + L-Glutamate (R01214, EC 2.6.1.42). Catalysed by branched-chain amino acid aminotransferase: ilvE (GBC03_04640).
6) New starting compound: 2-Oxobutanoate <=> (S)-2-Aceto-2-hydroxybutanoate. Pyruvate + 2-Oxobutanoate <=> (S)-2-Aceto-2-hydroxybutanoate + CO2 (R08648, EC 2.2.1.6). Catalysed by acetolactate synthase I/II/III large subunit: ilvB, GBC03_04630, ilvI; acetolactate synthase I/III small subunit: ilvN; acetolactate synthase II small subunit: ilvM.
7) (S)-2-Aceto-2-hydroxybutanoate <=> (R)-3-Hydroxy-3-methyl-2-oxopentanoate (R05069, EC 1.1.1.86). Catalysed by ketol-acid reductoisomerase: ilvC.
8) (R)-3-Hydroxy-3-methyl-2-oxopentanoate <=> (R)-2,3-Dihydroxy-3-methylpentanoate. (R)-2,3-Dihydroxy-3-methylpentanoate + NADP+ <=> (R)-3-Hydroxy-3-methyl-2-oxopentanoate + NADPH + H+ (R05068, EC 1.1.1.86). Catalysed by ketol-acid reductoisomerase: ilvC.
9) (R)-2,3-Dihydroxy-3-methylpentanoate <=> (S)-3-Methyl-2-oxopentanoic acid. (R)-2,3-Dihydroxy-3-methylpentanoate <=> (S)-3-Methyl-2-oxopentanoic acid + H2O (R05070, EC 4.2.1.9). Catalysed by dihydroxy-acid dehydratase: GBC03_02785, ilvD, GBC03_08350.
10) (S)-3-Methyl-2-oxopentanoic acid <=> L-Isoleucine. L-Isoleucine + 2-Oxoglutarate <=> (S)-3-Methyl-2-oxopentanoic acid + L-Glutamate (R02199, EC 2.6.1.42). Catalysed by branched-chain amino acid aminotransferase: ilvE.

## Reaction sequence 3
1) 5-Phospho-alpha-D-ribose 1-diphosphate <=> 1-(5-Phospho-D-ribosyl)-ATP. 1-(5-Phospho-D-ribosyl)-ATP + Diphosphate <=> ATP + 5-Phospho-alpha-D-ribose 1-diphosphate (R01071, EC 2.4.2.17). Catalysed by ATP phosphoribosyltransferase: hisG (GBC03_14130).
2) 1-(5-Phospho-D-ribosyl)-ATP <=> Phosphoribosyl-AMP. 1-(5-Phospho-D-ribosyl)-ATP + H2O <=> Phosphoribosyl-AMP + Diphosphate (R04035, EC 3.6.1.31). Catalysed by phosphoribosyl-AMP cyclohydrolase / phosphoribosyl-ATP pyrophosphohydrolase: GBC03_12220, GBC03_14095.
3) Phosphoribosyl-AMP <=> 5-(5-Phospho-D-ribosylaminoformimino)-1-(5-phosphoribosyl)-imidazole-4-carboxamide. Phosphoribosyl-AMP + H2O <=> 5-(5-Phospho-D-ribosylaminoformimino)-1-(5-phosphoribosyl)-imidazole-4-carboxamide (R04037, EC 3.5.4.19). Catalysed by phosphoribosyl-AMP cyclohydrolase / phosphoribosyl-ATP pyrophosphohydrolase: GBC03_12220, GBC03_14095.
4) 5-(5-Phospho-D-ribosylaminoformimino)-1-(5-phosphoribosyl)-imidazole-4-carboxamide <=> N-(5'-Phospho-D-1'-ribulosylformimino)-5-amino-1-(5''-phospho-D-ribosyl)-4-imidazolecarboxamide (R04640, EC 5.3.1.16). Catalysed by phosphoribosylformimino-5-aminoimidazole carboxamide ribotide isomerase: hisA (GBC03_14105).
5) N-(5'-Phospho-D-1'-ribulosylformimino)-5-amino-1-(5''-phospho-D-ribosyl)-4-imidazolecarboxamide <=> D-erythro-1-(Imidazol-4-yl)glycerol 3-phosphate. N-(5'-Phospho-D-1'-ribulosylformimino)-5-amino-1-(5''-phospho-D-ribosyl)-4-imidazolecarboxamide + L-Glutamine <=> D-erythro-1-(Imidazol-4-yl)glycerol 3-phosphate + 1-(5'-Phosphoribosyl)-5-amino-4-imidazolecarboxamide + L-Glutamate (R04558, EC 4.3.2.10). Catalysed by imidazole glycerol-phosphate synthase subunit HisF: hisF (GBC03_14100); imidazole glycerol-phosphate synthase subunit HisH: hisH (GBC03_14110).
6) D-erythro-1-(Imidazol-4-yl)glycerol 3-phosphate <=> 3-(Imidazol-4-yl)-2-oxopropyl phosphate. D-erythro-1-(Imidazol-4-yl)glycerol 3-phosphate <=> 3-(Imidazol-4-yl)-2-oxopropyl phosphate + H2O (R03457, EC 4.2.1.19). Catalysed by imidazoleglycerol-phosphate dehydratase / histidinol-phosphatase: hisB (GBC03_14115).
7) 3-(Imidazol-4-yl)-2-oxopropyl phosphate <=> L-Histidinol phosphate. L-Histidinol phosphate + 2-Oxoglutarate <=> 3-(Imidazol-4-yl)-2-oxopropyl phosphate + L-Glutamate (R03243, EC 2.6.1.9). Catalysed by histidinol-phosphate aminotransferase: hisC (GBC03_14120).
8) L-Histidinol phosphate <=> L-Histidinol. L-Histidinol phosphate + H2O <=> L-Histidinol + Orthophosphate (R03013, EC 3.1.3.15). Catalysed by imidazoleglycerol-phosphate dehydratase / histidinol-phosphatase: hisB.
9) L-Histidinol <=> L-Histidinal. L-Histidinol + NAD+ <=> L-Histidinal + NADH + H+ (R03012, EC 1.1.1.23). Catalysed by histidinol dehydrogenase: hisD (GBC03_14125).
10) L-Histidinal <=> L-Histidine. L-Histidinal + H2O + NAD+ <=> L-Histidine + NADH + H+ (R01163, EC 1.1.1.23). Catalysed by histidinol dehydrogenase: hisD.

## Reaction sequence 4
1) GTP <=> 2,5-Diamino-6-(5-phospho-D-ribosylamino)pyrimidin-4(3H)-one. GTP + 4 H2O <=> Formate + 2,5-Diamino-6-(5-phospho-D-ribosylamino)pyrimidin-4(3H)-one + 2 Orthophosphate (R00425, EC 3.5.4.25). Catalysed by GTP cyclohydrolase II: ribA (GBC03_16470).
2) 2,5-Diamino-6-(5-phospho-D-ribosylamino)pyrimidin-4(3H)-one <=> 5-Amino-6-(5'-phosphoribosylamino)uracil. 2,5-Diamino-6-(5-phospho-D-ribosylamino)pyrimidin-4(3H)-one + H2O <=> 5-Amino-6-(5'-phosphoribosylamino)uracil + Ammonia (R03459, EC 3.5.4.26). Catalysed by diaminohydroxyphosphoribosylaminopyrimidine deaminase / 5-amino-6-(5-phosphoribosylamino)uracil reductase: ribD (GBC03_23880).
3) 5-Amino-6-(5'-phosphoribosylamino)uracil <=> 5-Amino-6-(5'-phospho-D-ribitylamino)uracil. 5-Amino-6-(5'-phospho-D-ribitylamino)uracil + NADP+ <=> 5-Amino-6-(5'-phosphoribosylamino)uracil + NADPH + H+ (R03458, EC 1.1.1.193). Catalysed by diaminohydroxyphosphoribosylaminopyrimidine deaminase / 5-amino-6-(5-phosphoribosylamino)uracil reductase: ribD.
4) 5-Amino-6-(5'-phospho-D-ribitylamino)uracil <=> 5-Amino-6-(1-D-ribitylamino)uracil. 5-Amino-6-(5'-phospho-D-ribitylamino)uracil + H2O <=> 5-Amino-6-(1-D-ribitylamino)uracil + Orthophosphate (R07280, EC 3.1.3.104). Catalysed by FMN hydrolase / 5-amino-6-(5-phospho-D-ribitylamino)uracil phosphatase: GBC03_21340; FMN hydrolase / 5-amino-6-(5-phospho-D-ribitylamino)uracil phosphatase: yigB (GBC03_04910).
5) New starting compound: D-Ribulose 5-phosphate <=> L-3,4-Dihydroxybutan-2-one 4-phosphate. D-Ribulose 5-phosphate <=> L-3,4-Dihydroxybutan-2-one 4-phosphate + Formate (R07281, EC 4.1.99.12). Catalysed by 3,4-dihydroxy 2-butanone 4-phosphate synthase: ribB (GBC03_27105).
6) 5-Amino-6-(1-D-ribitylamino)uracil + L-3,4-Dihydroxybutan-2-one 4-phosphate <=> 6,7-Dimethyl-8-(D-ribityl)lumazine. 5-Amino-6-(1-D-ribitylamino)uracil + L-3,4-Dihydroxybutan-2-one 4-phosphate <=> 6,7-Dimethyl-8-(D-ribityl)lumazine + 2 H2O + Orthophosphate (R04457, EC 2.5.1.78). Catalysed by 6,7-dimethyl-8-ribityllumazine synthase: ribE (GBC03_23875).
7) 6,7-Dimethyl-8-(D-ribityl)lumazine <=> Riboflavin. 2 6,7-Dimethyl-8-(D-ribityl)lumazine <=> Riboflavin + 5-Amino-6-(1-D-ribitylamino)uracil (R00066, EC 2.5.1.9). Catalysed by riboflavin synthase: GBC03_18250.
8) Riboflavin <=> FMN. ATP + Riboflavin <=> ADP + FMN (R00549, EC 2.7.1.26). Catalysed by riboflavin kinase / FMN adenylyltransferase: ribF (GBC03_25755).
9) FMN <=> FAD. ATP + FMN <=> Diphosphate + FAD (R00161, EC 2.7.7.2). Catalysed by riboflavin kinase / FMN adenylyltransferase: ribF.

## Reaction sequence 5
1) Chorismate <=> Isochorismate (R01717, EC 5.4.4.2). Catalysed by isochorismate synthase: entC (GBC03_22965); menaquinone-specific isochorismate synthase: menF (GBC03_13000).
2) Isochorismate <=> 2-Succinyl-5-enolpyruvyl-6-hydroxy-3-cyclohexene-1-carboxylate. Isochorismate + 2-Oxoglutarate <=> 2-Succinyl-5-enolpyruvyl-6-hydroxy-3-cyclohexene-1-carboxylate + CO2 (R08165, EC 2.2.1.9). Catalysed by 2-succinyl-5-enolpyruvyl-6-hydroxy-3-cyclohexene-1-carboxylate synthase: menD (GBC03_13005).
3) 2-Succinyl-5-enolpyruvyl-6-hydroxy-3-cyclohexene-1-carboxylate <=> (1R,6R)-6-Hydroxy-2-succinylcyclohexa-2,4-diene-1-carboxylate. 2-Succinyl-5-enolpyruvyl-6-hydroxy-3-cyclohexene-1-carboxylate <=> (1R,6R)-6-Hydroxy-2-succinylcyclohexa-2,4-diene-1-carboxylate + Pyruvate (R08166, EC 4.2.99.20). Catalysed by 2-succinyl-6-hydroxy-2,4-cyclohexadiene-1-carboxylate synthase: menH (GBC03_13010).
4) (1R,6R)-6-Hydroxy-2-succinylcyclohexa-2,4-diene-1-carboxylate <=> 2-Succinylbenzoate. 2-Succinylbenzoate + H2O <=> (1R,6R)-6-Hydroxy-2-succinylcyclohexa-2,4-diene-1-carboxylate (R04031, EC 4.2.1.113). Catalysed by o-succinylbenzoate synthase: menC (GBC03_13020).
5) 2-Succinylbenzoate <=> 2-Succinylbenzoyl-CoA. ATP + 2-Succinylbenzoate + CoA <=> AMP + Diphosphate + 2-Succinylbenzoyl-CoA (R04030, EC 6.2.1.26). Catalysed by o-succinylbenzoate---CoA ligase: menE (GBC03_13025).
6) 2-Succinylbenzoyl-CoA <=> 1,4-Dihydroxy-2-naphthoyl-CoA. 2-Succinylbenzoyl-CoA <=> 1,4-Dihydroxy-2-naphthoyl-CoA + H2O (R07263, EC 4.1.3.36). Catalysed by naphthoate synthase: menB (GBC03_13015).
7) 1,4-Dihydroxy-2-naphthoyl-CoA <=> 1,4-Dihydroxy-2-naphthoate. 1,4-Dihydroxy-2-naphthoyl-CoA + H2O <=> 1,4-Dihydroxy-2-naphthoate + CoA (R07262, EC 3.1.2.28). Catalysed by 1,4-dihydroxy-2-naphthoyl-CoA hydrolase: menI (GBC03_18480).
8) 1,4-Dihydroxy-2-naphthoate + all-trans-Polyprenyl diphosphate <=> Demethylmenaquinol. all-trans-Polyprenyl diphosphate + 1,4-Dihydroxy-2-naphthoate <=> Demethylmenaquinol + Diphosphate + CO2 (R10757, EC 2.5.1.74). Catalysed by 1,4-dihydroxy-2-naphthoate polyprenyltransferase: menA (GBC03_05810).
9) Demethylmenaquinol <=> Menaquinol. Demethylmenaquinol + S-Adenosyl-L-methionine <=> Menaquinol + S-Adenosyl-L-homocysteine (R09736, EC 2.1.1.163). Catalysed by demethylmenaquinone methyltransferase / 2-methoxy-6-polyprenyl-1,4-benzoquinol methylase: ubiE (GBC03_05000).

## Reaction sequence 6
1) Chorismate <=> 4-Hydroxybenzoate. 4-Hydroxybenzoate + Pyruvate <=> Chorismate (R01302, EC 4.1.3.40). Catalysed by chorismate lyase: ubiC (GBC03_06525).
2) 4-Hydroxybenzoate + all-trans-Polyprenyl diphosphate <=> 4-Hydroxy-3-polyprenylbenzoate. all-trans-Polyprenyl diphosphate + 4-Hydroxybenzoate <=> 4-Hydroxy-3-polyprenylbenzoate + Diphosphate (R05000, EC 2.5.1.39). Catalysed by 4-hydroxybenzoate polyprenyltransferase: GBC03_06530.
3) 4-Hydroxy-3-polyprenylbenzoate <=> 2-Polyprenylphenol. 2-Polyprenylphenol + CO2 <=> 4-Hydroxy-3-polyprenylbenzoate (R04985, EC 4.1.1.98). Catalysed by 4-hydroxy-3-polyprenylbenzoate decarboxylase: ubiD (GBC03_05040); flavin prenyltransferase: GBC03_09835, GBC03_12760.
4) 2-Polyprenylphenol <=> 2-Polyprenyl-6-hydroxyphenol. 2-Polyprenylphenol + NADPH + H+ + Oxygen <=> 2-Polyprenyl-6-hydroxyphenol + NADP+ + H2O (R08768, EC 1.14.13.240). Catalysed by 2-polyprenylphenol 6-hydroxylase: ubiI (GBC03_08730).
5) 2-Polyprenyl-6-hydroxyphenol <=> 2-Polyprenyl-6-methoxyphenol. 2-Polyprenyl-6-hydroxyphenol + S-Adenosyl-L-methionine <=> 2-Polyprenyl-6-methoxyphenol + S-Adenosyl-L-homocysteine (R08769, EC 2.1.1.222). Catalysed by 2-polyprenyl-6-hydroxyphenyl methylase / 3-demethylubiquinone-9 3-methyltransferase: ubiG (GBC03_13160).
6) 2-Polyprenyl-6-methoxyphenol <=> 2-Methoxy-6-all-trans-polyprenyl-1,4-benzoquinol. 2-Polyprenyl-6-methoxyphenol + Oxygen <=> 2-Methoxy-6-all-trans-polyprenyl-1,4-benzoquinol + H2O (R12658, EC 1.14.13.-). Catalysed by 2-octaprenyl-6-methoxyphenol hydroxylase: ubiH (GBC03_08725).
7) 2-Methoxy-6-all-trans-polyprenyl-1,4-benzoquinol <=> 5-Methoxy-2-methyl-3-(all-trans-polyprenyl)benzene-1,4-diol. S-Adenosyl-L-methionine + 2-Methoxy-6-all-trans-polyprenyl-1,4-benzoquinol <=> S-Adenosyl-L-homocysteine + 5-Methoxy-2-methyl-3-(all-trans-polyprenyl)benzene-1,4-diol (R09737, EC 2.1.1.201). Catalysed by demethylmenaquinone methyltransferase / 2-methoxy-6-polyprenyl-1,4-benzoquinol methylase: ubiE.
8) 5-Methoxy-2-methyl-3-(all-trans-polyprenyl)benzene-1,4-diol <=> 3-Demethylubiquinol. 5-Methoxy-2-methyl-3-(all-trans-polyprenyl)benzene-1,4-diol + Reduced acceptor + Oxygen <=> 3-Demethylubiquinol + Acceptor + H2O (R12067, EC 1.14.99.60). Catalysed by 3-demethoxyubiquinol 3-hydroxylase: ubiF (GBC03_22650).
9) 3-Demethylubiquinol <=> Ubiquinol. S-Adenosyl-L-methionine + 3-Demethylubiquinol <=> S-Adenosyl-L-homocysteine + Ubiquinol (R12657, EC 2.1.1.64). Catalysed by 2-polyprenyl-6-hydroxyphenyl methylase / 3-demethylubiquinone-9 3-methyltransferase: ubiG.

## Reaction sequence 7
1) D-Glyceraldehyde 3-phosphate + Pyruvate <=> 1-Deoxy-D-xylulose 5-phosphate. Pyruvate + D-Glyceraldehyde 3-phosphate <=> 1-Deoxy-D-xylulose 5-phosphate + CO2 (R05636, EC 2.2.1.7). Catalysed by 1-deoxy-D-xylulose-5-phosphate synthase: GBC03_23850.
2) 1-Deoxy-D-xylulose 5-phosphate <=> 2-C-Methyl-D-erythritol 4-phosphate. 2-C-Methyl-D-erythritol 4-phosphate + NADP+ <=> 1-Deoxy-D-xylulose 5-phosphate + NADPH + H+ (R05688, EC 1.1.1.267). Catalysed by 1-deoxy-D-xylulose-5-phosphate reductoisomerase: ispC (GBC03_24960).
3) 2-C-Methyl-D-erythritol 4-phosphate <=> 4-(Cytidine 5'-diphospho)-2-C-methyl-D-erythritol. 2-C-Methyl-D-erythritol 4-phosphate + CTP <=> 4-(Cytidine 5'-diphospho)-2-C-methyl-D-erythritol + Diphosphate (R05633, EC 2.7.7.60). Catalysed by 2-C-methyl-D-erythritol 4-phosphate cytidylyltransferase: ispD (GBC03_09795).
4) 4-(Cytidine 5'-diphospho)-2-C-methyl-D-erythritol <=> 2-Phospho-4-(cytidine 5'-diphospho)-2-C-methyl-D-erythritol. 4-(Cytidine 5'-diphospho)-2-C-methyl-D-erythritol + ATP <=> 2-Phospho-4-(cytidine 5'-diphospho)-2-C-methyl-D-erythritol + ADP (R05634, EC 2.7.1.148). Catalysed by 4-diphosphocytidyl-2-C-methyl-D-erythritol kinase: ispE (GBC03_16135).
5) 2-Phospho-4-(cytidine 5'-diphospho)-2-C-methyl-D-erythritol <=> 2-C-Methyl-D-erythritol 2,4-cyclodiphosphate. 2-Phospho-4-(cytidine 5'-diphospho)-2-C-methyl-D-erythritol <=> 2-C-Methyl-D-erythritol 2,4-cyclodiphosphate + CMP (R05637, EC 4.6.1.12). Catalysed by 2-C-methyl-D-erythritol 2,4-cyclodiphosphate synthase: ispF (GBC03_09800).
6) 2-C-Methyl-D-erythritol 2,4-cyclodiphosphate <=> 1-Hydroxy-2-methyl-2-butenyl 4-diphosphate. 2-C-Methyl-D-erythritol 2,4-cyclodiphosphate + 2 Reduced ferredoxin <=> 1-Hydroxy-2-methyl-2-butenyl 4-diphosphate + H2O + 2 Oxidized ferredoxin (R08689, EC 1.17.7.1). Catalysed by (E)-4-hydroxy-3-methylbut-2-enyl-diphosphate synthase: ispG (GBC03_11460). Alternatively: 1-Hydroxy-2-methyl-2-butenyl 4-diphosphate + H2O + Oxidized flavodoxin <=> 2-C-Methyl-D-erythritol 2,4-cyclodiphosphate + Reduced flavodoxin (R10859, EC 1.17.7.3). Catalysed by (E)-4-hydroxy-3-methylbut-2-enyl-diphosphate synthase: ispG.
7) 1-Hydroxy-2-methyl-2-butenyl 4-diphosphate <=> Isopentenyl diphosphate. 1-Hydroxy-2-methyl-2-butenyl 4-diphosphate + 2 Reduced ferredoxin + 2 H+ <=> Isopentenyl diphosphate + 2 Oxidized ferredoxin + H2O (R05884, EC 1.17.7.4). Catalysed by 4-hydroxy-3-methylbut-2-en-1-yl diphosphate reductase: ispH (GBC03_25735).
8) Isopentenyl diphosphate <=> Dimethylallyl diphosphate (R01123, EC 5.3.3.2). Catalysed by isopentenyl-diphosphate Delta-isomerase: GBC03_08820.

## Reaction sequence 8
1) L-Glutamyl-tRNA(Glu) <=> (S)-4-Amino-5-oxopentanoate. Reaction R04109 (hemA), as in step 2 of reaction sequence 1.
2) (S)-4-Amino-5-oxopentanoate <=> 5-Aminolevulinate. Reaction R02272 (hemL), as in step 3 of reaction sequence 1.
3) 5-Aminolevulinate <=> Porphobilinogen. Reaction R00036 (hemB), as in step 4 of reaction sequence 1.
4) Porphobilinogen <=> Hydroxymethylbilane. Reaction R00084 (hemC), as in step 5 of reaction sequence 1.
5) Hydroxymethylbilane <=> Uroporphyrinogen III. Reaction R03165 (hemD), as in step 6 of reaction sequence 1.
6) Uroporphyrinogen III <=> Precorrin 2. 2 S-Adenosyl-L-methionine + Uroporphyrinogen III <=> 2 S-Adenosyl-L-homocysteine + Precorrin 2 (R03194, EC 2.1.1.107). Catalysed by uroporphyrin-III C-methyltransferase / precorrin-2 dehydrogenase / sirohydrochlorin ferrochelatase: cobA (GBC03_02545); uroporphyrin-III C-methyltransferase: cobA (GBC03_22025); uroporphyrin-III C-methyltransferase: hemX (GBC03_04865).
7) Precorrin 2 <=> Sirohydrochlorin. Precorrin 2 + NAD+ <=> Sirohydrochlorin + NADH + H+ (R03947, EC 1.3.1.76). Catalysed by uroporphyrin-III C-methyltransferase / precorrin-2 dehydrogenase / sirohydrochlorin ferrochelatase: cobA.
8) Sirohydrochlorin <=> Siroheme. Siroheme + 2 H+ <=> Fe2+ + Sirohydrochlorin (R02864, EC 4.99.1.4). Catalysed by uroporphyrin-III C-methyltransferase / precorrin-2 dehydrogenase / sirohydrochlorin ferrochelatase: cobA.

## Reaction sequence 9
1) Phosphoenolpyruvate + D-Erythrose 4-phosphate <=> 2-Dehydro-3-deoxy-D-arabino-heptonate 7-phosphate. Phosphoenolpyruvate + D-Erythrose 4-phosphate + H2O <=> 2-Dehydro-3-deoxy-D-arabino-heptonate 7-phosphate + Orthophosphate (R01826, EC 2.5.1.54). Catalysed by 3-deoxy-7-phosphoheptulonate synthase: aroF (GBC03_10735), aroH (GBC03_18580), aroG (GBC03_21860).
2) 2-Dehydro-3-deoxy-D-arabino-heptonate 7-phosphate <=> 3-Dehydroquinate. 2-Dehydro-3-deoxy-D-arabino-heptonate 7-phosphate <=> 3-Dehydroquinate + Orthophosphate (R03083, EC 4.2.3.4). Catalysed by 3-dehydroquinate synthase: aroB (GBC03_02575).
3) 3-Dehydroquinate <=> 3-Dehydroshikimate. 3-Dehydroquinate <=> 3-Dehydroshikimate + H2O (R03084, EC 4.2.1.10). Catalysed by 3-dehydroquinate dehydratase I: aroD (GBC03_18525).
4) 3-Dehydroshikimate <=> Shikimate. Shikimate + NADP+ <=> 3-Dehydroshikimate + NADPH + H+ (R02413, EC 1.1.1.25, 1.1.1.282). Catalysed by shikimate dehydrogenase: aroE (GBC03_02170); quinate/shikimate dehydrogenase: ydiB (GBC03_18520).
5) Shikimate <=> Shikimate 3-phosphate. ATP + Shikimate <=> ADP + Shikimate 3-phosphate (R02412, EC 2.7.1.71). Catalysed by shikimate kinase: aroK (GBC03_02580), aroL (GBC03_24060).
6) Shikimate 3-phosphate <=> 5-O-(1-Carboxyvinyl)-3-phosphoshikimate. Phosphoenolpyruvate + Shikimate 3-phosphate <=> Orthophosphate + 5-O-(1-Carboxyvinyl)-3-phosphoshikimate (R03460, EC 2.5.1.19). Catalysed by 3-phosphoshikimate 1-carboxyvinyltransferase: aroA (GBC03_20960).
7) 5-O-(1-Carboxyvinyl)-3-phosphoshikimate <=> Chorismate. 5-O-(1-Carboxyvinyl)-3-phosphoshikimate <=> Chorismate + Orthophosphate (R01714, EC 4.2.3.5). Catalysed by chorismate synthase: aroC (GBC03_12670).

## Reaction sequence 10
1) Chorismate <=> Anthranilate. Chorismate + Ammonia <=> Anthranilate + Pyruvate + H2O (R00985, EC 4.1.3.27). Catalysed by anthranilate synthase component I: GBC03_16410; anthranilate synthase/phosphoribosyltransferase: trpD (GBC03_16405). Alternatively: Chorismate + L-Glutamine <=> Anthranilate + Pyruvate + L-Glutamate (R00986, EC 4.1.3.27). Catalysed by anthranilate synthase component I: GBC03_16410; anthranilate synthase/phosphoribosyltransferase: trpD.
2) Anthranilate <=> N-(5-Phospho-D-ribosyl)anthranilate. N-(5-Phospho-D-ribosyl)anthranilate + Diphosphate <=> Anthranilate + 5-Phospho-alpha-D-ribose 1-diphosphate (R01073, EC 2.4.2.18). Catalysed by anthranilate synthase/phosphoribosyltransferase: trpD.
3) N-(5-Phospho-D-ribosyl)anthranilate <=> 1-(2-Carboxyphenylamino)-1-deoxy-D-ribulose 5-phosphate (R03509, EC 5.3.1.24). Catalysed by indole-3-glycerol phosphate synthase / phosphoribosylanthranilate isomerase: trpCF (GBC03_16400).
4) 1-(2-Carboxyphenylamino)-1-deoxy-D-ribulose 5-phosphate <=> Indoleglycerol phosphate. 1-(2-Carboxyphenylamino)-1-deoxy-D-ribulose 5-phosphate <=> Indoleglycerol phosphate + CO2 + H2O (R03508, EC 4.1.1.48). Catalysed by indole-3-glycerol phosphate synthase / phosphoribosylanthranilate isomerase: trpCF.
5) Indoleglycerol phosphate <=> L-Tryptophan. L-Serine + Indoleglycerol phosphate <=> L-Tryptophan + D-Glyceraldehyde 3-phosphate + H2O (R02722, EC 4.2.1.20). Catalysed by tryptophan synthase alpha chain: trpA (GBC03_16390), trpA (GBC03_20425); tryptophan synthase beta chain: trpB (GBC03_16395), trpB (GBC03_20430).

## Reaction sequence 11
1) Acetyl-CoA + Oxaloacetate <=> Citrate. Citrate + CoA <=> Acetyl-CoA + H2O + Oxaloacetate (R00351, EC 2.3.3.1, 2.3.3.5). Catalysed by citrate synthase: GBC03_22395; 2-methylcitrate synthase: prpC (GBC03_24280).
2) Citrate <=> cis-Aconitate. Citrate <=> cis-Aconitate + H2O (R01325, EC 4.2.1.3). Catalysed by aconitate hydratase: acnA (GBC03_16465); aconitate hydratase 2 / 2-methylisocitrate dehydratase: acnB (GBC03_25235).
3) cis-Aconitate <=> Isocitrate. Isocitrate <=> cis-Aconitate + H2O (R01900, EC 4.2.1.3). Catalysed by aconitate hydratase: acnA; aconitate hydratase 2 / 2-methylisocitrate dehydratase: acnB.
4) Isocitrate <=> Glyoxylate. Isocitrate <=> Succinate + Glyoxylate (R00479, EC 4.1.3.1). Catalysed by isocitrate/methylisocitrate lyase: aceA (GBC03_06300).
5) Acetyl-CoA + Glyoxylate <=> (S)-Malate. (S)-Malate + CoA <=> Acetyl-CoA + H2O + Glyoxylate (R00472, EC 2.3.3.9). Catalysed by malate synthase: aceB (GBC03_06295).
6) (S)-Malate <=> Oxaloacetate. (S)-Malate + NAD+ <=> Oxaloacetate + NADH + H+ (R00342, EC 1.1.1.37). Catalysed by malate dehydrogenase: mdh (GBC03_28375).

## Reaction sequence 12
1) L-Aspartate <=> 4-Phospho-L-aspartate. ATP + L-Aspartate <=> ADP + 4-Phospho-L-aspartate (R00480, EC 2.7.2.4). Catalysed by aspartate kinase: lysC (GBC03_06455); bifunctional aspartokinase / homoserine dehydrogenase 1: thrA (GBC03_25845); bifunctional aspartokinase / homoserine dehydrogenase 2: GBC03_05870.
2) 4-Phospho-L-aspartate <=> L-Aspartate 4-semialdehyde. L-Aspartate 4-semialdehyde + Orthophosphate + NADP+ <=> 4-Phospho-L-aspartate + NADPH + H+ (R02291, EC 1.2.1.11). Catalysed by aspartate-semialdehyde dehydrogenase: asd (GBC03_02825).
3) L-Aspartate 4-semialdehyde <=> L-Homoserine. L-Homoserine + NAD+ <=> L-Aspartate 4-semialdehyde + NADH + H+ (R01773, EC 1.1.1.3). Catalysed by bifunctional aspartokinase / homoserine dehydrogenase 1: thrA; bifunctional aspartokinase / homoserine dehydrogenase 2: GBC03_05870. Alternatively: L-Homoserine + NADP+ <=> L-Aspartate 4-semialdehyde + NADPH + H+ (R01775, EC 1.1.1.3). Catalysed by bifunctional aspartokinase / homoserine dehydrogenase 1: thrA; bifunctional aspartokinase / homoserine dehydrogenase 2: GBC03_05870.
4) L-Homoserine <=> O-Phospho-L-homoserine. ATP + L-Homoserine <=> ADP + O-Phospho-L-homoserine (R01771, EC 2.7.1.39). Catalysed by homoserine kinase: thrB (GBC03_25840).
5) O-Phospho-L-homoserine <=> L-Threonine. O-Phospho-L-homoserine + H2O <=> L-Threonine + Orthophosphate (R01466, EC 4.2.3.1). Catalysed by threonine synthase: thrC (GBC03_25835).

## Reaction sequence 13
1) L-Valine <=> 3-Methyl-2-oxobutanoic acid. Reaction R01214 (ilvE), as in step 5 of reaction sequence 2.
2) 3-Methyl-2-oxobutanoic acid <=> 2-Dehydropantoate. 5,10-Methylenetetrahydrofolate + 3-Methyl-2-oxobutanoic acid + H2O <=> Tetrahydrofolate + 2-Dehydropantoate (R01226, EC 2.1.2.11). Catalysed by 3-methyl-2-oxobutanoate hydroxymethyltransferase: panB (GBC03_25110).
3) 2-Dehydropantoate <=> (R)-Pantoate. (R)-Pantoate + NADP+ <=> 2-Dehydropantoate + NADPH + H+ (R02472, EC 1.1.1.169). Catalysed by 2-dehydropantoate 2-reductase: panE (GBC03_23800).
4) New starting compound: L-Aspartate <=> beta-Alanine. L-Aspartate <=> beta-Alanine + CO2 (R00489, EC 4.1.1.11). Catalysed by aspartate 1-decarboxylase: panD (GBC03_25120).
5) (R)-Pantoate + beta-Alanine <=> Pantothenate. ATP + (R)-Pantoate + beta-Alanine <=> AMP + Diphosphate + Pantothenate (R02473, EC 6.3.2.1). Catalysed by pantoate--beta-alanine ligase: panC (GBC03_25115).

## Reaction sequence 14
1) 3-Methyl-2-oxobutanoic acid + Acetyl-CoA <=> alpha-Isopropylmalate. alpha-Isopropylmalate + CoA <=> Acetyl-CoA + 3-Methyl-2-oxobutanoic acid + H2O (R01213, EC 2.3.3.13). Catalysed by 2-isopropylmalate synthase: leuA (GBC03_25465).
2) alpha-Isopropylmalate <=> (2R,3S)-3-Isopropylmalate. alpha-Isopropylmalate <=> 2-Isopropylmaleate + H2O (R03968, EC 4.2.1.33). Catalysed by 3-isopropylmalate/(R)-2-methylmalate dehydratase large subunit: leuC (GBC03_25475); 3-isopropylmalate/(R)-2-methylmalate dehydratase small subunit: leuD (GBC03_25480). Then: (2R,3S)-3-Isopropylmalate <=> 2-Isopropylmaleate + H2O (R04001, EC 4.2.1.33). Catalysed by 3-isopropylmalate/(R)-2-methylmalate dehydratase large subunit: leuC; 3-isopropylmalate/(R)-2-methylmalate dehydratase small subunit: leuD.

This pathway is Biosynthesis of secondary metabolites - Citrobacter telavivensis.
KEGG pathway ctel01110
Class: Pathway map
